Cardiolipin Biosynthesis CL(13:0/21:0/i-22:0/24:0) (SMP0623200)

Organism: Rattus norvegicus
Category: Metabolite Pathway / Metabolic
Propagated by homology from SMP0195944

Description
Cardiolipin (CL) is an important component of the inner mitochondrial membrane where it constitutes about 20% of the total lipid composition. It is essential for the optimal function of numerous enzymes that are involved in mitochondrial energy metabolism (Wikipedia). Cardiolipin biosynthesis occurs mainly in the mitochondria, but there also exists an alternative synthesis route for CDP-diacylglycerol that takes place in the endoplasmic reticulum. This second route may supplement this pathway. All membrane-localized enzymes are coloured dark green in the image. First, dihydroxyacetone phosphate (or glycerone phosphate) from glycolysis is used by the cytosolic enzyme glycerol-3-phosphate dehydrogenase [NAD(+)] to synthesize sn-glycerol 3-phosphate. Second, the mitochondrial outer membrane enzyme glycerol-3-phosphate acyltransferase esterifies an acyl-group to the sn-1 position of sn-glycerol 3-phosphate to form 1-acyl-sn-glycerol 3-phosphate (lysophosphatidic acid or LPA). Third, the enzyme 1-acyl-sn-glycerol-3-phosphate acyltransferase converts LPA into phosphatidic acid (PA or 1,2-diacyl-sn-glycerol 3-phosphate) by esterifying an acyl-group to the sn-2 position of the glycerol backbone. PA is then transferred to the inner mitochondrial membrane to continue cardiolipin synthesis. Fourth, magnesium-dependent phosphatidate cytidylyltransferase catalyzes the conversion of PA into CDP-diacylglycerol. Fifth, CDP-diacylglycerol--glycerol-3-phosphate 3-phosphatidyltransferase synthesizes phosphatidylglycerophosphate (PGP). Sixth, phosphatidylglycerophosphatase and protein-tyrosine phosphatase dephosphorylates PGP to form phosphatidylglycerol (PG). Last, cardiolipin synthase catalyzes the synthesis of cardiolipin by transferring a phosphatidyl group from a second CDP-diacylglycerol to PG. It requires a divalent metal cation cofactor.

References
PMID 15057822, PMID 22673903, PMID 15489334, PMID 15632090